One subsystem of SRR9205836.asm1 (Gibbons-Lab/2021_microbiome_course_data), a genome-scale metabolic model of an organism or community that the file does not name: 95 reactions and 4 genes.
The model file names no subsystems; reactions are grouped by the subsystem or pathway that their identifiers have in BiGG, VMH, KEGG or MetaCyc, so a group may be only a fragment of its pathway.

- (R)-3-Hydroxyoctanoyl-[acyl-carrier protein] + CoA <=> Acyl carrier protein + (R)-Hydroxyoctanoyl-CoA in the cytosol. 3 Hydroxyacyl ACPCoA Transacylase, no gene assigned.
- (R)-Hydroxyoctanoyl-CoA <=> H2O + Trans-Oct-2-enoyl-CoA in the cytosol. 3 hydroxyacyl Coa dehydratase   3R  3 hydroxyoctanoyl CoA, encoded by k141_60_69.
- (R)-Hydroxyoctanoyl-CoA + H2O => 3 hydroxyoctanoic acid + CoA + H+ in the cytosol. R hydroxy acyl CoA thioesterase  C80, no gene assigned.
- 3 hydroxyoctanoic acid + ATP + CoA => (R)-Hydroxyoctanoyl-CoA + AMP + Diphosphate in the cytosol. R 3 Hydroxyacid Acyl CoA Synthetase  C80, encoded by k141_11_51 or k141_18_82.
- 3-Oxooctanoyl-CoA + H+ + NADPH <=> (R)-Hydroxyoctanoyl-CoA + NADP+ in the cytosol. 3R  3 Hydroxyacyl CoANADP oxidoreductase (EC 1.1.1.36), encoded by k141_24_7.
- ATP + (R)-3-Hydroxybutanoate + CoA => (R)-3-Hydroxybutyryl-CoA + AMP + Diphosphate in the cytosol. R 3 Hydroxyacid Acyl CoA Synthetase  C40, encoded by k141_11_51 or k141_18_82.
- 3-Oxodecanoyl-CoA + H+ + NADPH <=> (R)-Hydroxydecanoyl-CoA + NADP+ in the cytosol. 3R  3 Hydroxyacyl CoANADP oxidoreductase (EC 1.1.1.36), encoded by k141_24_7.
- (R)-Hydroxydecanoyl-CoA <=> Trans-Dec-2-enoyl-CoA + H2O in the cytosol. 3 hydroxyacyl Coa dehydratase   3R  3 hydroxydecanoyl CoA, encoded by k141_60_69.
- (R)-Hydroxydecanoyl-CoA + H2O => 3 hydroxydecanoic acid + CoA + H+ in the cytosol. R hydroxy acyl CoA thioesterase  C100, no gene assigned.
- 3 hydroxydecanoic acid + ATP + CoA => (R)-Hydroxydecanoyl-CoA + AMP + Diphosphate in the cytosol. R 3 Hydroxyacid Acyl CoA Synthetase  C100, encoded by k141_11_51 or k141_18_82.
- 3 oxo 4Z decenoyl CoA + H+ + NADPH <=> 3 Hydroxy 4Z decenoyl CoA + NADP+ in the cytosol. 3R  3 Hydroxyacyl CoANADP oxidoreductase, encoded by k141_24_7.
- 3 Hydroxy 4Z decenoyl CoA <=> 2 trans 4 cis decadienoyl CoA + H2O in the cytosol. 3 hydroxyacyl Coa dehydratase   R  3 hydroxy  4Z  decenyl CoA, encoded by k141_60_69.
- 3 Hydroxy 4Z decenoyl CoA + H2O => 3 Hydroxy 4Z decenic acid + CoA + H+ in the cytosol. R hydroxy phenyl acyl CoA thioesterase  C101, no gene assigned.
- 3 Hydroxy 4Z decenic acid + ATP + CoA => 3 Hydroxy 4Z decenoyl CoA + AMP + Diphosphate in the cytosol. R 3 Hydroxyacid Acyl CoA Synthetase  C101, encoded by k141_11_51 or k141_18_82.
- 3-Oxododecanoyl-CoA + H+ + NADPH <=> (R)-3-Hydroxydodecanoyl-CoA + NADP+ in the cytosol. R  Hydroxyacyl CoANADP oxidoreductase, encoded by k141_24_7.
- (R)-3-Hydroxydodecanoyl-CoA <=> Trans-Dodec-2-enoyl-CoA + H2O in the cytosol. 3 hydroxyacyl Coa dehydratase   3R  3 hydroxydodecanoyl CoA, encoded by k141_60_69.
- (R)-3-Hydroxydodecanoyl-CoA + H2O => 3 Hydroxydodecanoic acid + CoA + H+ in the cytosol. R hydroxy acyl CoA thioesterase  C120, no gene assigned.
- 3 Hydroxydodecanoic acid + ATP + CoA => (R)-3-Hydroxydodecanoyl-CoA + AMP + Diphosphate in the cytosol. R 3 Hydroxyacid Acyl CoA Synthetase  C120, encoded by k141_11_51 or k141_18_82.
- 3 oxo 5Z dodedecenyl CoA + H+ + NADPH <=> (R)-Hydroxydodecanoyl-5-en-CoA + NADP+ in the cytosol. R  Hydroxyacyl CoANADP oxidoreductase, encoded by k141_24_7.
- (R)-Hydroxydodecanoyl-5-en-CoA <=> Trans cis dodedeca 2 5 dienoyl CoA + H2O in the cytosol. 3 hydroxyacyl Coa dehydratase   3R  3 hydroxy  5Z  dodedecenyl CoA, encoded by k141_60_69.
- (R)-Hydroxydodecanoyl-5-en-CoA + H2O => 3 Hydroxydodecanoic 5 en acid + CoA + H+ in the cytosol. R hydroxy acyl CoA thioesterase  C121, no gene assigned.
- 3 Hydroxydodecanoic 5 en acid + ATP + CoA => (R)-Hydroxydodecanoyl-5-en-CoA + AMP + Diphosphate in the cytosol. R 3 Hydroxyacid Acyl CoA Synthetase  C121, encoded by k141_11_51 or k141_18_82.
- 3 oxo 6Z dodedecenyl CoA + H+ + NADPH <=> 3 hydroxy 6Z dodedecenyl CoA + NADP+ in the cytosol. R  Hydroxyacyl CoANADP oxidoreductase, encoded by k141_24_7.
- 3 hydroxy 6Z dodedecenyl CoA <=> Trans cis dodedec 2 6 dienoyl CoA + H2O in the cytosol. 3 hydroxyacyl Coa dehydratase   R  3 hydroxy  6Z  dodedecenyl CoA, encoded by k141_60_69.
- 3 hydroxy 6Z dodedecenyl CoA + H2O => 3 Hydroxydodecanoic 6 en acid + CoA + H+ in the cytosol. R hydroxy acyl CoA thioesterase  C121d6, no gene assigned.
- 3 Hydroxydodecanoic 6 en acid + ATP + CoA => 3 hydroxy 6Z dodedecenyl CoA + AMP + Diphosphate in the cytosol. R 3 Hydroxyacid Acyl CoA Synthetase  C121d6, encoded by k141_11_51 or k141_18_82.
- 3-Oxotetradecanoyl-CoA + H+ + NADPH <=> (R)-3-hydroxytetradecanoyl-coa + NADP+ in the cytosol. 3R  3 Hydroxyacyl CoANADP oxidoreductase (EC 1.1.1.36), encoded by k141_24_7.
- (R)-3-hydroxytetradecanoyl-coa <=> H2O + Trans-Tetradec-2-enoyl-CoA in the cytosol. 3 hydroxyacyl Coa dehydratase   3R  3 hydroxytetradecanoyl CoA, encoded by k141_60_69.
- (R)-3-hydroxytetradecanoyl-coa + H2O => 3 Hydroxytetradecanoic acid + CoA + H+ in the cytosol. R hydroxy acyl CoA thioesterase  C140, no gene assigned.
- 3 Hydroxytetradecanoic acid + ATP + CoA => (R)-3-hydroxytetradecanoyl-coa + AMP + Diphosphate in the cytosol. R 3 Hydroxyacid Acyl CoA Synthetase  C140, encoded by k141_11_51 or k141_18_82.
- 3 oxo 5Z tetradecenyl CoA + H+ + NADPH <=> 3 hydroxy 5Z tetradecenyl CoA + NADP+ in the cytosol. R  Hydroxyacyl CoANADP oxidoreductase, encoded by k141_24_7.
- 3 hydroxy 5Z tetradecenyl CoA <=> H2O + Trans cis tetradeca 2 5 dienoyl CoA in the cytosol. 3 hydroxyacyl Coa dehydratase   3R  3 hydroxy  5Z  tetradecenyl CoA, encoded by k141_60_69.
- 3 hydroxy 5Z tetradecenyl CoA + H2O => 3 hydroxy 5Z tetradecenic acid + CoA + H+ in the cytosol. R hydroxy acyl CoA thioesterase  C141, no gene assigned.
- 3 hydroxy 5Z tetradecenic acid + ATP + CoA => 3 hydroxy 5Z tetradecenyl CoA + AMP + Diphosphate in the cytosol. R 3 Hydroxyacid Acyl CoA Synthetase  C141, encoded by k141_11_51 or k141_18_82.
- 3 oxo 7Z tetradecenyl CoA + H+ + NADPH <=> (R)-3-hydroxy-cis-myristol-7-eoyl-CoA + NADP+ in the cytosol. R  Hydroxyacyl CoANADP oxidoreductase, encoded by k141_24_7.
- (R)-3-hydroxy-cis-myristol-7-eoyl-CoA <=> H2O + Trans cis tetradeca 2 7 dienoyl CoA in the cytosol. 3 hydroxyacyl Coa dehydratase   3R  3 hydroxy  7Z  tetradecenyl CoA, encoded by k141_60_69.
- (R)-3-hydroxy-cis-myristol-7-eoyl-CoA + H2O => 3 hydroxy cis myristol 7 en + CoA + H+ in the cytosol. R hydroxy acyl CoA thioesterase  C141, no gene assigned.
- 3 hydroxy cis myristol 7 en + ATP + CoA => (R)-3-hydroxy-cis-myristol-7-eoyl-CoA + AMP + Diphosphate in the cytosol. R 3 Hydroxyacid Acyl CoA Synthetase  C141, encoded by k141_11_51 or k141_18_82.
- 3 oxo 5Z 8Z tetradec dienyl CoA + H+ + NADPH <=> 3 hydroxy 5Z 8Z tetradecedienyl CoA + NADP+ in the cytosol. R  Hydroxyacyl CoANADP oxidoreductase, encoded by k141_24_7.
- 3 hydroxy 5Z 8Z tetradecedienyl CoA <=> H2O + Trans cis cis tetradec 2 5 8 trienoyl CoA in the cytosol. 3 hydroxyacyl Coa dehydratase   3R  3 hydroxy 5Z 8Z  tetradecedienyl CoA, encoded by k141_60_69.
- 3 hydroxy 5Z 8Z tetradecedienyl CoA + H2O => 3 hydroxy 5Z 8Z tetradecedienic acid + CoA + H+ in the cytosol. R hydroxy acyl CoA thioesterase  C142, no gene assigned.
- 3 hydroxy 5Z 8Z tetradecedienic acid + ATP + CoA => 3 hydroxy 5Z 8Z tetradecedienyl CoA + AMP + Diphosphate in the cytosol. R 3 Hydroxyacid Acyl CoA Synthetase  C142, encoded by k141_11_51 or k141_18_82.
- 3-Oxohexanoyl-CoA + H+ + NADPH <=> (R)-Hydroxyhexanoyl-CoA + NADP+ in the cytosol. 3R  3 Hydroxyacyl CoANADP oxidoreductase (EC 1.1.1.36), encoded by k141_24_7.
- (R)-Hydroxyhexanoyl-CoA <=> H2O + Trans-Hex-2-enoyl-CoA in the cytosol. 3 hydroxyacyl Coa dehydratase   3R  3 hydroxyhexanoyl CoA, encoded by k141_60_69.
- (R)-Hydroxyhexanoyl-CoA + H2O => 3 hydroxyhexanoic acid + CoA + H+ in the cytosol. R hydroxy acyl CoA thioesterase  C60, no gene assigned.
- 3 hydroxyhexanoic acid + ATP + CoA => (R)-Hydroxyhexanoyl-CoA + AMP + Diphosphate in the cytosol. R 3 Hydroxyacid Acyl CoA Synthetase  C60, encoded by k141_11_51 or k141_18_82.
- 3 oxoheptanoyl CoA + H+ + NADPH <=> 3 Hydroxyheptanoyl CoA + NADP+ in the cytosol. 3R  3 Hydroxyacyl CoANADP oxidoreductase, encoded by k141_24_7.
- 3 Hydroxyheptanoyl CoA <=> H2O + Hep 2 enoyl CoA in the cytosol. 3 hydroxyacyl Coa dehydratase   3R  3 hydroxyheptanoyl CoA, encoded by k141_60_69.
- 3 Hydroxyheptanoyl CoA + H2O => 3 hydroxyheptanoic acid + CoA + H+ in the cytosol. R hydroxy acyl CoA thioesterase  C70, no gene assigned.
- 3 hydroxyheptanoic acid + ATP + CoA => 3 Hydroxyheptanoyl CoA + AMP + Diphosphate in the cytosol. R 3 Hydroxyacid Acyl CoA Synthetase  C70, encoded by k141_11_51 or k141_18_82.
- 3 Oxononanoyl CoA + H+ + NADPH <=> 3 Hydroxynonanoyl CoA + NADP+ in the cytosol. 3R  3 Hydroxyacyl CoANADP oxidoreductase, encoded by k141_24_7.
- 3 Hydroxynonanoyl CoA <=> H2O + Nona 2 enoyl CoA in the cytosol. 3 hydroxyacyl Coa dehydratase   3R  3 hydroxynonanoyl CoA, encoded by k141_60_69.
- 3 Hydroxynonanoyl CoA + H2O => 3 hydroxynonanoic acid + CoA + H+ in the cytosol. R hydroxy acyl CoA thioesterase  C90, no gene assigned.
- 3 hydroxynonanoic acid + ATP + CoA => 3 Hydroxynonanoyl CoA + AMP + Diphosphate in the cytosol. R 3 Hydroxyacid Acyl CoA Synthetase  C90, encoded by k141_11_51 or k141_18_82.
- 3 Oxophenyldecanoyl CoA + H+ + NADPH <=> 3 Hydroxyphenyldecanoyl CoA + NADP+ in the cytosol. R  Hydroxyacyl CoANADP oxidoreductase, encoded by k141_24_7.
- 3 Hydroxyphenyldecanoyl CoA <=> H2O + Phenyl deca 2 enoyl CoA in the cytosol. 3 hydroxyacyl Coa dehydratase   3R  3 hydroxyphenyldecanoyl CoA, encoded by k141_60_69.
- 3 Hydroxyphenyldecanoyl CoA + H2O => 3 Hydroxy 10 phenyldecanoic acid + CoA + H+ in the cytosol. R hydroxy phenyl acyl CoA thioesterase  Phenyl C100, no gene assigned.
- 3 Hydroxy 10 phenyldecanoic acid + ATP + CoA => 3 Hydroxyphenyldecanoyl CoA + AMP + Diphosphate in the cytosol. R 3 Hydroxyacid Acyl CoA Synthetase  Phenyl C100, encoded by k141_11_51.
- 3 Oxophenylbutanoyl CoA + H+ + NADPH <=> 3 Hydroxyphenylbutanoyl CoA + NADP+ in the cytosol. R  Hydroxyacyl CoANADP oxidoreductase, encoded by k141_24_7.
- 3 Hydroxyphenylbutanoyl CoA <=> H2O + 4 Phenyl but 2 enoyl CoA in the cytosol. 3 hydroxyacyl Coa dehydratase   3R  3 hydroxyphenylbutanoyl CoA, encoded by k141_60_69.
- 3 Hydroxyphenylbutanoyl CoA + H2O => 3 Hydroxyphenylbutanoic acid + CoA + H+ in the cytosol. R hydroxy phenyl acyl CoA thioesterase  Phenyl C40, no gene assigned.
- 3 Hydroxyphenylbutanoic acid + ATP + CoA => 3 Hydroxyphenylbutanoyl CoA + AMP + Diphosphate in the cytosol. R 3 Hydroxyacid Acyl CoA Synthetase  Phenyl C40, encoded by k141_11_51.
- 3 Oxophenylpentanoyl CoA + H+ + NADPH <=> 3 Hydroxyphenylpentanoyl CoA + NADP+ in the cytosol. R  Hydroxyacyl CoANADP oxidoreductase, encoded by k141_24_7.
- 3 Hydroxyphenylpentanoyl CoA <=> H2O + Phenyl pent 2 enoyl CoA in the cytosol. 3 hydroxyacyl Coa dehydratase   3R  3 hydroxyphenylpentanoyl CoA, encoded by k141_60_69.
- 3 Hydroxyphenylpentanoyl CoA + H2O => 3 Hydroxy 5 phenylpentanoic acic + CoA + H+ in the cytosol. R hydroxy phenyl acyl CoA thioesterase  Phenyl C50, no gene assigned.
- 3 Hydroxy 5 phenylpentanoic acic + ATP + CoA => 3 Hydroxyphenylpentanoyl CoA + AMP + Diphosphate in the cytosol. R 3 Hydroxyacid Acyl CoA Synthetase  Phenyl C50, encoded by k141_11_51.
- 3 Oxophenylhexanoyl CoA + H+ + NADPH <=> 3 Hydroxyphenylhexanoyl CoA + NADP+ in the cytosol. R  Hydroxyacyl CoANADP oxidoreductase, encoded by k141_24_7.
- 3 Hydroxyphenylhexanoyl CoA <=> H2O + Phenyl hexa 2 enoyl CoA in the cytosol. 3 hydroxyacyl Coa dehydratase   3R  3 hydroxyphenylhexanoyl CoA, encoded by k141_60_69.
- 3 Hydroxyphenylhexanoyl CoA + H2O => 3 Hydroxy 6 phenylhexanoic acid + CoA + H+ in the cytosol. R hydroxy phenyl acyl CoA thioesterase  Phenyl C60, no gene assigned.
- 3 Hydroxy 6 phenylhexanoic acid + ATP + CoA => 3 Hydroxyphenylhexanoyl CoA + AMP + Diphosphate in the cytosol. R 3 Hydroxyacid Acyl CoA Synthetase  Phenyl C60, encoded by k141_11_51.
- 3 Oxophenylheptanoyl CoA + H+ + NADPH <=> 3 Hydroxyphenylheptanoyl CoA + NADP+ in the cytosol. R  Hydroxyacyl CoANADP oxidoreductase, encoded by k141_24_7.
- 3 Hydroxyphenylheptanoyl CoA <=> H2O + Phenyl hepta 2 enoyl CoA in the cytosol. 3 hydroxyacyl Coa dehydratase   3R  3 hydroxyphenylheptanoyl CoA, encoded by k141_60_69.
- 3 Hydroxyphenylheptanoyl CoA + H2O => 3 Hydroxy 7 phenylheptanoic acid + CoA + H+ in the cytosol. R hydroxy phenyl acyl CoA thioesterase  Phenyl C70, no gene assigned.
- 3 Hydroxy 7 phenylheptanoic acid + ATP + CoA => 3 Hydroxyphenylheptanoyl CoA + AMP + Diphosphate in the cytosol. R 3 Hydroxyacid Acyl CoA Synthetase  Phenyl C70, encoded by k141_11_51.
- 3 Oxophenyloctanoyl CoA + H+ + NADPH <=> 3 Hydroxyphenyloctanoyl CoA + NADP+ in the cytosol. R  Hydroxyacyl CoANADP oxidoreductase, encoded by k141_24_7.
- 3 Hydroxyphenyloctanoyl CoA <=> H2O + Phenyl octa 2 enoyl CoA in the cytosol. 3 hydroxyacyl Coa dehydratase   3R  3 hydroxyphenyloctanoyl CoA, encoded by k141_60_69.
- 3 Hydroxyphenyloctanoyl CoA + H2O => 3 Hydroxy 8 phenyloctanoic acid + CoA + H+ in the cytosol. R hydroxy phenyl acyl CoA thioesterase  Phenyl C80, no gene assigned.
- 3 Hydroxy 8 phenyloctanoic acid + ATP + CoA => 3 Hydroxyphenyloctanoyl CoA + AMP + Diphosphate in the cytosol. R 3 Hydroxyacid Acyl CoA Synthetase  Phenyl C80, encoded by k141_11_51.
- 3 Oxophenylnonanoyl CoA + H+ + NADPH <=> 3 Hydroxyphenylnonanoyl CoA + NADP+ in the cytosol. R  Hydroxyacyl CoANADP oxidoreductase, encoded by k141_24_7.
- 3 Hydroxyphenylnonanoyl CoA <=> H2O + Phenyl nona 2 enoyl CoA in the cytosol. 3 hydroxyacyl Coa dehydratase   3R  3 hydroxyphenylnonanoyl CoA, encoded by k141_60_69.
- 3 Hydroxyphenylnonanoyl CoA + H2O => 3 Hydroxy 9 phenylnonanoic acid + CoA + H+ in the cytosol. R hydroxy phenyl acyl CoA thioesterase  Phenyl C90, no gene assigned.
- 3 Hydroxy 9 phenylnonanoic acid + ATP + CoA => 3 Hydroxyphenylnonanoyl CoA + AMP + Diphosphate in the cytosol. R 3 Hydroxyacid Acyl CoA Synthetase  Phenyl C90, encoded by k141_11_51.
- 3 Oxo 6 acetylthiohexanoyl CoA + H+ + NADPH <=> 3 Hydroxy 6 acetylthiohexanoyl CoA + NADP+ in the cytosol. R  Hydroxyacyl CoANADP oxidoreductase, encoded by k141_24_7.
- 3 Hydroxy 6 acetylthiohexanoyl CoA <=> 6 acetylthiohex 2 enoyl CoA + H2O in the cytosol. 3 hydroxyacyl Coa dehydratase   3R  3 hydroxy 6 acetylthiohexanoyl CoA, encoded by k141_60_69.
- 3 Hydroxy 6 acetylthiohexanoyl CoA + H2O => 3 Hydroxy 6acetylthiohexanoic acid + CoA + H+ in the cytosol. R hydroxy acetylthio acyl CoA thioesterase  Acetylthio C60, no gene assigned.
- 3 Hydroxy 6acetylthiohexanoic acid + ATP + CoA => 3 Hydroxy 6 acetylthiohexanoyl CoA + AMP + Diphosphate in the cytosol. R 3 Hydroxyacid Acyl CoA Synthetase  Acetylthio C60, encoded by k141_11_51.
- 3 Hydroxyhexadecanoic acid + ATP + CoA => 3 Hydroxyhexadecanoyl CoA + AMP + Diphosphate in the cytosol. R 3 Hydroxyacid Acyl CoA Synthetase  C160, encoded by k141_11_51 or k141_18_82.
- 3 Hydroxyhexadecanoyl CoA <=> H2O + Trans-Hexadec-2-enoyl-CoA in the cytosol. 3 hydroxyacyl Coa dehydratase   3R  3 hydroxyhexadecanoyl CoA, encoded by k141_60_69.
- 3 Hydroxyhexadecanoyl CoA + H2O => 3 Hydroxyhexadecanoic acid + CoA + H+ in the cytosol. R hydroxy acyl CoA thioesterase  C160, no gene assigned.
- 3 Hydroxypentanoic acid + ATP + CoA => 3 Hydroxpypentoyl CoA + AMP + Diphosphate in the cytosol. R 3 Hydroxyacid Acyl CoA Synthetase  C50, encoded by k141_11_51 or k141_18_82.
- 3 Hydroxpypentoyl CoA <=> H2O + Pent-2-enoyl-CoA in the cytosol. 3 hydroxyacyl Coa dehydratase   3R  3 hydroxypentanoyl CoA, encoded by k141_60_69.
- 3 Hydroxpypentoyl CoA + H2O => 3 Hydroxypentanoic acid + CoA + H+ in the cytosol. R hydroxy acyl CoA thioesterase  C50, no gene assigned.
- 3 Hydroxy 4 acetylthiobutanoic acid + ATP + CoA => 3 Hydroxy 4 acetylthiobutanyl CoA + AMP + Diphosphate in the cytosol. R 3 Hydroxyacid Acyl CoA Synthetase  Acetylthio C40, encoded by k141_11_51.
- 3 Hydroxy 4 acetylthiobutanyl CoA <=> 4 acetylthiobut 2 enoyl CoA + H2O in the cytosol. 3 hydroxyacyl Coa dehydratase   3R  3 hydroxy 4 acetylthiobutanoyl CoA, encoded by k141_60_69.
- 3 Hydroxy 4 acetylthiobutanyl CoA + H2O => 3 Hydroxy 4 acetylthiobutanoic acid + CoA + H+ in the cytosol. R hydroxy acetylthio acyl CoA thioesterase  Acetylthio C40, no gene assigned.

Subsystem: PHAs Metabolism